One subsystem of AGORA2 Streptococcus pyogenes MGAS10394, a genome-scale metabolic model of Streptococcus pyogenes MGAS10394, version 2.01: 14 reactions and 5 genes.

- Maltose + maltotriose → D-glucose + Maltotetraose in the cytosol. Amylomaltase (maltotriose) (EC 2.4.1.25), encoded by M6_RS05175.
- H2O + alpha-Methyl-D-glucoside ⇌ D-glucose + methanol in the cytosol. beta-glucosidase (methyl-alpha-D-glucoside) (EC 3.2.1.21), encoded by M6_RS05285 or M6_RS06655.
- H2O + beta-Methylglucoside ⇌ D-glucose + methanol in the cytosol. beta-glucosidase (EC 3.2.1.21), encoded by M6_RS05285 or M6_RS06655.
- Maltose + Maltotetraose → D-glucose + maltopentaose in the cytosol. Amylomaltase (maltotetraose) (EC 2.4.1.25), encoded by M6_RS05175.
- Maltose + maltopentaose → D-glucose + Maltohexaose in the cytosol. Amylomaltase (maltopentaose) (EC 2.4.1.25), encoded by M6_RS05175.
- Maltose + Maltohexaose → D-glucose + maltoheptaose in the cytosol. Amylomaltase (maltohexaose) (EC 2.4.1.25), encoded by M6_RS05175.
- maltoheptaose + phosphate ⇌ D-Glucose 1-phosphate + Maltohexaose in the cytosol. Maltodextrin phosphorylase (maltoheptaose) (EC 2.4.1.1), encoded by M6_RS05170.
- maltopentaose + phosphate ⇌ D-Glucose 1-phosphate + Maltotetraose in the cytosol. Maltodextrin phosphorylase (maltopentaose) (EC 2.4.1.1), encoded by M6_RS05170.
- Maltohexaose + phosphate ⇌ D-Glucose 1-phosphate + maltopentaose in the cytosol. Maltodextrin phosphorylase (maltohexaose) (EC 2.4.1.1), encoded by M6_RS05170.
- cellobiose + H2O → 2 D-glucose in the cytosol. 1,4-beta-D-Glucan glucohydrolase (EC 3.2.1.21), encoded by M6_RS05285 or M6_RS06655.
- H2O + Sucrose 6-phosphate → D-Fructose + D-Glucose 6-phosphate in the cytosol. beta-fructofuranosidase (EC 3.2.1.26), no gene assigned.
- Glycogen + phosphate → D-Glucose 1-phosphate in the cytosol. glycogen phosphorylase, encoded by M6_RS05170.
- H2O + Maltose 6-phosphate → D-Glucose 6-phosphate + D-glucose in the cytosol. maltose-6-phosphate hydrolase (EC 3.2.1.122), no gene assigned.
- H2O + alpha,alpha-Trehalose 6-phosphate → D-Glucose 6-phosphate + D-glucose in the cytosol. trehalose-6-phosphate hydrolase (EC 3.2.1.93), encoded by M6_RS08915.

Subsystem: Starch and sucrose metabolism